Pathway: RNA polymerase - Lentilactobacillus buchneri NRRL B-30929
KEGG pathway lbh03020
Organism: Lentilactobacillus buchneri NRRL B-30929 (Prokaryotes > Bacteria > Bacilli > Lentilactobacillus)
Genes are placed on KEGG's reference pathway by orthology. The organism may not use every step.
Class: Genetic Information Processing > Transcription

Genes
  Lbuc_1735: DNA-directed RNA polymerase subunit beta [K03043; EC 2.7.7.6]
  Lbuc_1734: DNA-directed RNA polymerase subunit beta' [K03046; EC 2.7.7.6]
  Lbuc_1702: DNA-directed RNA polymerase subunit alpha [K03040; EC 2.7.7.6]
  Lbuc_1139: DNA-directed RNA polymerase subunit omega [K03060; EC 2.7.7.6]
  Lbuc_1588: DNA-directed RNA polymerase subunit delta [K03048]
